Glycolysis / Gluconeogenesis in an organism or community that the file does not name
Subsystem of E_lenta (behzadk/ParaGEM), a genome-scale metabolic model of an organism or community that the file does not name. It holds 14 reactions and 15 genes.
The model file names no subsystems; reactions are grouped by the subsystem or pathway that their identifiers have in BiGG, VMH, KEGG or MetaCyc, so a group may be only a fragment of its pathway.

- D-Glycerate 2-phosphate ⇌ H2O + Phosphoenolpyruvate in the cytosol. Enolase (EC 4.2.1.11), encoded by ACV56741_1.
- ADP + H+ + Phosphoenolpyruvate → ATP + Pyruvate in the cytosol. Pyruvate kinase (EC 2.7.1.40), encoded by ACV55085_1.
- L-Lactate + Nicotinamide adenine dinucleotide ⇌ H+ + Nicotinamide adenine dinucleotide - reduced + Pyruvate in the cytosol. L-lactate dehydrogenase (EC 1.1.1.27), encoded by ACV56214_1.
- Beta D glucose 6 phosphate ⇌ D-Fructose 6-phosphate in the cytosol. Glucose 6 phosphate isomerase (EC 5.3.1.9), encoded by ACV54133_1.
- ATP + D-Fructose 6-phosphate → ADP + D-Fructose 1,6-bisphosphate + H+ in the cytosol. Phosphofructokinase (EC 2.7.1.11), no gene assigned.
- D-Fructose 1,6-bisphosphate ⇌ Dihydroxyacetone phosphate + Glyceraldehyde 3-phosphate in the cytosol. Fructose-bisphosphate aldolase (EC 4.1.2.13), encoded by ACV55200_1 or ACV56926_1.
- Dihydroxyacetone phosphate ⇌ Glyceraldehyde 3-phosphate in the cytosol. Triose-phosphate isomerase (EC 5.3.1.1), encoded by ACV55742_1 or ACV55743_1.
- Glyceraldehyde 3-phosphate + Nicotinamide adenine dinucleotide + Phosphate ⇌ 3-Phospho-D-glyceroyl phosphate + H+ + Nicotinamide adenine dinucleotide - reduced in the cytosol. Glyceraldehyde-3-phosphate dehydrogenase (EC 1.2.1.59), encoded by ACV55744_1.
- 3-Phospho-D-glycerate + ATP ⇌ 3-Phospho-D-glyceroyl phosphate + ADP in the cytosol. Phosphoglycerate kinase (EC 2.7.2.3), encoded by ACV55743_1.
- D-Fructose 1,6-bisphosphate + H2O → D-Fructose 6-phosphate + Phosphate in the cytosol. Fructose-bisphosphatase (EC 3.1.3.11), encoded by ACV55440_1.
- D-Glucose 6-phosphate ⇌ D-Fructose 6-phosphate in the cytosol. Glucose-6-phosphate isomerase (EC 5.3.1.9), encoded by ACV54133_1.
- D-Glycerate 2-phosphate ⇌ 3-Phospho-D-glycerate in the cytosol. Phosphoglycerate mutase (EC 5.4.2.12), encoded by ACV54647_1 or ACV55741_1 or ACV56418_1.
- D-Glucose 6-phosphate + H2O → D-Glucose + Phosphate in the cytosol. Glucose-6-phosphate phosphatase (EC 3.1.3.9), encoded by ACV56687_1.
- ATP + D-Glucose → ADP + D-Glucose 6-phosphate + H+ in the cytosol. Hexokinase (D-glucose:ATP) (EC 2.7.1.2), encoded by ACV56114_1.

Genes: ACV56741_1, ACV55200_1, ACV56926_1, ACV55440_1, ACV54133_1, ACV56687_1, ACV55744_1, ACV56114_1, ACV56214_1, ACV55743_1, ACV54647_1, ACV55741_1, ACV56418_1, ACV55085_1, ACV55742_1